One subsystem of 2702.154 (emmamglass/bacterialvaginosis_interactions), a genome-scale metabolic model of Gardnerella vaginalis: 3 reactions and 6 genes.
The model file names no subsystems; reactions are grouped by the subsystem or pathway that their identifiers have in BiGG, VMH, KEGG or MetaCyc, so a group may be only a fragment of its pathway.
Identifiers like sez:Sez_1678 are KEGG genes, often of other species, which seem to stand in for this genome's matching genes.

1. N-Succinyl-LL-2,6-diaminoheptanedioate amidohydrolase, EC 3.5.1.18
   N-Succinyl-L-2,6-diaminopimelate + H2O ⇌ Succinate + LL-2,6-Diaminopimelate  (cytosol)
   Genes: sez:Sez_1678

2. Udp-N-Acetylmuramoyl-L-Alanyl-D-Glutamate:(L)-Meso-2,6-Diaminoheptanedioate Gamma-Ligase (Adp-Forming), EC 6.3.2.13
   meso-2,6-Diaminopimelate + ATP + UDP-N-acetylmuramoyl-L-alanyl-D-glutamate → UDP-N-acetylmuramoyl-L-alanyl-D-gamma-glutamyl-meso-2-6-diaminopimelate + ADP + Phosphate + H+  (cytosol)
   Genes: sanw:G7063_06460 or bad:BAD_1085 or smur:BWP33_05770

3. UDP-N-acetylmuramoyl-L-alanyl-D-glutamyl-meso-2,6-diaminopimeloyl-D-alanyl-D-alanine synthetase, EC 6.3.2.10, 6.3.2.15
   Ala-Ala + ATP + UDP-N-acetylmuramoyl-L-alanyl-D-gamma-glutamyl-meso-2-6-diaminopimelate ⇌ ADP + Phosphate + H+ + UDP-N-acetylmuramoyl-L-alanyl-D-glutamyl-6-carboxy-L-lysyl-D-alanyl- D-alanine  (cytosol)
   Genes: gvg:HMPREF0421_20470 or slac:SKTS_14590

Subsystem: Lysine biosynthesis